Limosilactobacillus_vaginalis_MAG_02__testmultiplegenomes.RAST.fbamodel (TheMEMOLab/SalmonMicrobialGenomeAtlas_SMGA), a genome-scale metabolic model of Limosilactobacillus vaginalis: subsystems with one or two reactions
The model file names no subsystems; reactions are grouped by the subsystem or pathway that their identifiers have in BiGG, VMH, KEGG or MetaCyc, so a group may be only a fragment of its pathway.

Benzoate degradation
1. (S)-3-Hydroxybutanoyl-CoA:NADP+ oxidoreductase (rxn01452_c0), EC 1.1.1.157
   NADPH + H+ + Acetoacetyl-CoA → NADP + (S)-3-Hydroxybutyryl-CoA  (cytosol_0)
   Genes: Limosilactobacillus_vaginalis_MAG_02__testmultiplegenomes.RAST.CDS.1086 or Limosilactobacillus_vaginalis_MAG_02__testmultiplegenomes.RAST.CDS.1085
2. 4-oxalocrotonate tautomerase (rxn02788_c0), EC 5.3.2.-, 5.3.2.6
   2-Hydroxymuconate → 4-Oxalocrotonate  (cytosol_0)
   Genes: Limosilactobacillus_vaginalis_MAG_02__testmultiplegenomes.RAST.CDS.91

(aminomethyl)phosphonate degradation
1. diphosphate phosphohydrolase (rxn00001_c0), EC 3.6.1.1
   H2O + PPi → 2 Phosphate + H+  (cytosol_0)
   Genes: Limosilactobacillus_vaginalis_MAG_02__testmultiplegenomes.RAST.CDS.147 or Limosilactobacillus_vaginalis_MAG_02__testmultiplegenomes.RAST.CDS.1186

Fatty Acid Degradation
1. Acetyl-CoA:acetyl-CoA C-acetyltransferase (rxn00178_c0), EC 2.3.1.9
   2 Acetyl-CoA → CoA + Acetoacetyl-CoA  (cytosol_0)
   Genes: Limosilactobacillus_vaginalis_MAG_02__testmultiplegenomes.RAST.CDS.1116 or Limosilactobacillus_vaginalis_MAG_02__testmultiplegenomes.RAST.CDS.1116
2. (S)-3-Hydroxybutanoyl-CoA:NAD+ oxidoreductase (rxn01451_c0), EC 1.1.1.211, 1.1.1.35
   NAD + (S)-3-Hydroxybutyryl-CoA ⇌ NADH + H+ + Acetoacetyl-CoA  (cytosol_0)
   Genes: Limosilactobacillus_vaginalis_MAG_02__testmultiplegenomes.RAST.CDS.1085 or Limosilactobacillus_vaginalis_MAG_02__testmultiplegenomes.RAST.CDS.1086

Glycerophospholipid metabolism
1. sn-Glycerol-3-phosphate:NADP+ 2-oxidoreductase (rxn00612_c0), EC 1.1.1.94
   NADP + Glycerol-3-phosphate ⇌ NADPH + H+ + Glycerone-phosphate  (cytosol_0)
   Genes: Limosilactobacillus_vaginalis_MAG_02__testmultiplegenomes.RAST.CDS.276
2. sn-Glycerol-3-phosphate:NAD+ 2-oxidoreductase (rxn00611_c0), EC 1.1.1.8, 1.1.1.94
   NAD + Glycerol-3-phosphate ⇌ NADH + H+ + Glycerone-phosphate  (cytosol_0)
   Genes: Limosilactobacillus_vaginalis_MAG_02__testmultiplegenomes.RAST.CDS.276

glycerol degradation I
1. glycerol transport in/out via diffusion reversible (rxn05581_c0)
   Glycerol [cytosol_0] ⇌ Glycerol [extracellular_0]
   Genes: Limosilactobacillus_vaginalis_MAG_02__testmultiplegenomes.RAST.CDS.622

Glyoxylate and dicarboxylate metabolism
1. Glycolate:NADP+ oxidoreductase (rxn00324_c0), EC 1.1.1.26, 1.1.1.79
   NADPH + Glyoxalate + H+ → NADP + Glycolate  (cytosol_0)
   Genes: Limosilactobacillus_vaginalis_MAG_02__testmultiplegenomes.RAST.CDS.604 or Limosilactobacillus_vaginalis_MAG_02__testmultiplegenomes.RAST.CDS.604
2. Glycolate:NAD+ oxidoreductase (rxn00512_c0), EC 1.1.1.26, 1.1.1.29, 1.1.99.14
   NADH + Glyoxalate + H+ → NAD + Glycolate  (cytosol_0)
   Genes: Limosilactobacillus_vaginalis_MAG_02__testmultiplegenomes.RAST.CDS.604

Taurine and hypotaurine metabolism
1. acetyl CoA phosphate acetyltransferase (rxn00173_c0), EC 2.3.1.8
   Phosphate + Acetyl-CoA ⇌ CoA + Acetylphosphate  (cytosol_0)
   Genes: Limosilactobacillus_vaginalis_MAG_02__testmultiplegenomes.RAST.CDS.640

Propanoate metabolism
1. propanoyl CoA phosphate propanoyltransferase (rxn00670_c0), EC 2.3.1.-, 2.3.1.222, 2.3.1.8
   Phosphate + Propionyl-CoA ⇌ CoA + Propionyl phosphate  (cytosol_0)
   Genes: Limosilactobacillus_vaginalis_MAG_02__testmultiplegenomes.RAST.CDS.640
2. Propane-1,3-diol:NAD+ 1-oxidoreductase (rxn01710_c0), EC 1.1.1.1, 1.1.1.202
   NADH + H+ + Propanal ⇌ NAD + Optal  (cytosol_0)
   Genes: Limosilactobacillus_vaginalis_MAG_02__testmultiplegenomes.RAST.CDS.981 or Limosilactobacillus_vaginalis_MAG_02__testmultiplegenomes.RAST.CDS.970 or Limosilactobacillus_vaginalis_MAG_02__testmultiplegenomes.RAST.CDS.648 or Limosilactobacillus_vaginalis_MAG_02__testmultiplegenomes.RAST.CDS.317 or Limosilactobacillus_vaginalis_MAG_02__testmultiplegenomes.RAST.CDS.365 or Limosilactobacillus_vaginalis_MAG_02__testmultiplegenomes.RAST.CDS.223

ATP biosynthesis
1. F1 ATPase (rxn08173_c0), EC 3.6.3.14, 7.1.2.2
   ADP [cytosol_0] + Phosphate [cytosol_0] + 4 H+ [extracellular_0] ⇌ H2O [cytosol_0] + ATP [cytosol_0] + 3 H+ [cytosol_0]
   Genes: Limosilactobacillus_vaginalis_MAG_02__testmultiplegenomes.RAST.CDS.103 and Limosilactobacillus_vaginalis_MAG_02__testmultiplegenomes.RAST.CDS.102

superpathway of methylglyoxal degradation
1. D-lactate dehydrogenase (rxn08783_c0), EC 1.1.-.-, 1.1.2.4, 1.1.5.-
   D-Lactate + Ubiquinone-8 → Pyruvate + Ubiquinol-8  (cytosol_0)
   Genes: Limosilactobacillus_vaginalis_MAG_02__testmultiplegenomes.RAST.CDS.1189 or Limosilactobacillus_vaginalis_MAG_02__testmultiplegenomes.RAST.CDS.1084 or Limosilactobacillus_vaginalis_MAG_02__testmultiplegenomes.RAST.CDS.940 or Limosilactobacillus_vaginalis_MAG_02__testmultiplegenomes.RAST.CDS.699

Butanoate metabolism
1. R Butane 2 3 diol NAD plus oxidoreductase (rxn39373_c0), EC 1.1.1.4
   NAD + BDOH ⇌ NADH + H+ + (-)-acetoin  (cytosol_0)
   Genes: Limosilactobacillus_vaginalis_MAG_02__testmultiplegenomes.RAST.CDS.978 or Limosilactobacillus_vaginalis_MAG_02__testmultiplegenomes.RAST.CDS.837

methanogenesis from H2 and CO2
1. rxn46184_c0, EC 1.2.7.12
   H2O + Formyl-methanofurans + 2 Oxidizedferredoxin ⇌ CO2 + H+ + Methanofurans + 2 Reducedferredoxin  (cytosol_0)
   Genes: Limosilactobacillus_vaginalis_MAG_02__testmultiplegenomes.RAST.CDS.614

superpathway of cytosolic glycolysis (plants), pyruvate dehydrogenase and TCA cycle
1. 2 Oxoglutarate dehydrogenase complex (rxn08094_c0), EC 1.2.1.M9, 1.2.4.2, 1.8.1.4
   NAD + CoA + 2-Oxoglutarate → Succinyl-CoA + NADH + CO2  (cytosol_0)
   Genes: unknown gene

aerobic respiration I (cytochrome c)
1. fumarate reductase complex ie FRD involved in anaerobic respiration repressed in aerobic respiration (rxn09272_c0), EC 1.3.5.1, 1.3.99.1
   Succinate + Ubiquinone-8 → Fumarate + Ubiquinol-8  (cytosol_0)
   Genes: unknown gene

Nitrogen metabolism
1. carbamate hydro-lyase (rxn05064_c0), EC 3.5.1.110, 4.2.1.104
   2 H+ + Carbamate → CO2 + NH3  (cytosol_0)
   Genes: unknown gene

Folate biosynthesis
1. 2 5 Diaminopyrimidine nucleoside triphosphate mutase (rxn03421_c0), EC 3.5.4.16
   2,5-Diaminopyrimidine nucleoside triphosphate ⇌ 2,5-Diamino-6-(5'-triphosphoryl-3',4'-trihydroxy-2'-oxopentyl)- amino-4-oxopyrimidine  (cytosol_0)
   Genes: Limosilactobacillus_vaginalis_MAG_02__testmultiplegenomes.RAST.CDS.239
2. 2 Amino 4 hydroxy 6 erythro 1 2 3 trihydroxypropyl dihydropteridine triphosphate hydrolase (rxn03174_c0), EC 3.5.4.16
   2,5-Diamino-6-(5'-triphosphoryl-3',4'-trihydroxy-2'-oxopentyl)- amino-4-oxopyrimidine → H2O + 7,8-Dihydroneopterin 3'-triphosphate  (cytosol_0)
   Genes: Limosilactobacillus_vaginalis_MAG_02__testmultiplegenomes.RAST.CDS.683

Valine, leucine and isoleucine degradation
1. (2S,3S)-3-hydroxy-2-methylbutanoyl-CoA:NAD+ oxidoreductase (rxn02933_c0), EC 1.1.1.178, 1.1.1.35
   NAD + 2-methyl-3-hydroxy-butyryl-CoA ⇌ NADH + H+ + 2-Methylacetoacetyl-CoA  (cytosol_0)
   Genes: Limosilactobacillus_vaginalis_MAG_02__testmultiplegenomes.RAST.CDS.1085 or Limosilactobacillus_vaginalis_MAG_02__testmultiplegenomes.RAST.CDS.1086
2. acetyl CoA propanoyl CoA 2 C acetyltransferase (rxn00676_c0), EC 2.3.1.16, 2.3.1.9
   Acetyl-CoA + Propionyl-CoA ⇌ CoA + 2-Methylacetoacetyl-CoA  (cytosol_0)
   Genes: Limosilactobacillus_vaginalis_MAG_02__testmultiplegenomes.RAST.CDS.1116

L-lysine biosynthesis I
1. L Aspartate 4 semialdehyde hydro lyase adding pyruvate and cyclizing (rxn01644_c0), EC 4.2.1.52
   Pyruvate + L-Aspartate4-semialdehyde → 2 H2O + H+ + Dihydrodipicolinate  (cytosol_0)
   Genes: Limosilactobacillus_vaginalis_MAG_02__testmultiplegenomes.RAST.CDS.43 or Limosilactobacillus_vaginalis_MAG_02__testmultiplegenomes.RAST.CDS.265

Synthesis and degradation of ketone bodies
1. acetyl CoA acetoacetyl CoA C acetyltransferase thioester hydrolysing carboxymethyl forming (rxn01454_c0), EC 2.3.3.10, 4.1.3.5
   H2O + Acetyl-CoA + Acetoacetyl-CoA → CoA + H+ + HMG-CoA  (cytosol_0)
   Genes: Limosilactobacillus_vaginalis_MAG_02__testmultiplegenomes.RAST.CDS.760

Pentose and glucuronate interconversions
1. UTP:alpha-D-glucose-1-phosphate uridylyltransferase (rxn00213_c0), EC 2.7.7.9
   UTP + Glucose-1-phosphate → PPi + UDP-glucose  (cytosol_0)
   Genes: Limosilactobacillus_vaginalis_MAG_02__testmultiplegenomes.RAST.CDS.789
2. L-Arabitol:NADP+ 1-oxidoreductase (rxn01291_c0), EC 1.1.1.21
   NADP + L-Lyxitol ⇌ NADPH + H+ + L-Arabinose  (cytosol_0)
   Genes: Limosilactobacillus_vaginalis_MAG_02__testmultiplegenomes.RAST.CDS.1090 or Limosilactobacillus_vaginalis_MAG_02__testmultiplegenomes.RAST.CDS.807 or Limosilactobacillus_vaginalis_MAG_02__testmultiplegenomes.RAST.CDS.1091 or Limosilactobacillus_vaginalis_MAG_02__testmultiplegenomes.RAST.CDS.1092

Lipoic acid metabolism
1. ATP:lipoate adenylyltransferase (rxn07584_c0), EC 2.7.7.63
   ATP + Lipoate → PPi + Lipoyl-AMP  (cytosol_0)
   Genes: Limosilactobacillus_vaginalis_MAG_02__testmultiplegenomes.RAST.CDS.1124 or Limosilactobacillus_vaginalis_MAG_02__testmultiplegenomes.RAST.CDS.437 or Limosilactobacillus_vaginalis_MAG_02__testmultiplegenomes.RAST.CDS.704 or Limosilactobacillus_vaginalis_MAG_02__testmultiplegenomes.RAST.CDS.986
2. ATP:lipoate adenylyltransferase (rxn15699_c0), EC 2.7.7.63
   ATP + (R)-Lipoic acid → PPi + Lipoyl-AMP  (cytosol_0)
   Genes: Limosilactobacillus_vaginalis_MAG_02__testmultiplegenomes.RAST.CDS.986 or Limosilactobacillus_vaginalis_MAG_02__testmultiplegenomes.RAST.CDS.437 or Limosilactobacillus_vaginalis_MAG_02__testmultiplegenomes.RAST.CDS.704 or Limosilactobacillus_vaginalis_MAG_02__testmultiplegenomes.RAST.CDS.1124

Lysine degradation
1. 6-Amino-2-oxohexanoate cyclation (rxn02916_c0)
   2-Oxo-6-aminocaproate → H2O + H+ + delta1-Piperideine-2-carboxylate  (cytosol_0)
   Genes: unknown gene

Starch and sucrose metabolism
1. beta-D-Glucose 1-phosphate 1,6-phosphomutase (rxn01967_c0), EC 5.4.2.6
   beta-D-Glucose 1-phosphate ⇌ beta-D-Glucose 6-phosphate  (cytosol_0)
   Genes: Limosilactobacillus_vaginalis_MAG_02__testmultiplegenomes.RAST.CDS.982
2. sucrose phosphate alpha D glucosyltransferase (rxn00577_c0), EC 2.4.1.7
   Phosphate + Sucrose ⇌ D-Fructose + Glucose-1-phosphate  (cytosol_0)
   Genes: Limosilactobacillus_vaginalis_MAG_02__testmultiplegenomes.RAST.CDS.1087

glycerol degradation V
1. Phosphoenolpyruvate:glycerone phosphotransferase (rxn00745_c0), EC 2.7.1.121
   Phosphoenolpyruvate + Glycerone ⇌ Pyruvate + Glycerone-phosphate  (cytosol_0)
   Genes: Limosilactobacillus_vaginalis_MAG_02__testmultiplegenomes.RAST.CDS.931 or Limosilactobacillus_vaginalis_MAG_02__testmultiplegenomes.RAST.CDS.109

Glutathione metabolism
1. L cysteinylglycine dipeptidase (rxn00650_c0), EC 3.4.11.1, 3.4.11.2, 3.4.11.23
   H2O + Cys-Gly ⇌ Glycine + L-Cysteine  (cytosol_0)
   Genes: Limosilactobacillus_vaginalis_MAG_02__testmultiplegenomes.RAST.CDS.682
2. glutathione gamma glutamylaminopeptidase (rxn00350_c0), EC 2.3.2.2, 3.4.19.13
   L-Glutamate + Cys-Gly → GSH + H2O  (cytosol_0)
   Genes: unknown gene

D-Alanine metabolism
1. alanine racemase (rxn00283_c0), EC 5.1.1.1
   L-Alanine ⇌ D-Alanine  (cytosol_0)
   Genes: Limosilactobacillus_vaginalis_MAG_02__testmultiplegenomes.RAST.CDS.925 or (Limosilactobacillus_vaginalis_MAG_02__testmultiplegenomes.RAST.CDS.17 or Limosilactobacillus_vaginalis_MAG_02__testmultiplegenomes.RAST.CDS.1056)
2. D-AlanineD-Alanine ligase (ADP-forming) (rxn00851_c0), EC 6.3.2.4
   ATP + 2 D-Alanine → ADP + Phosphate + H+ + Ala-Ala  (cytosol_0)
   Genes: Limosilactobacillus_vaginalis_MAG_02__testmultiplegenomes.RAST.CDS.480

Fructose and mannose metabolism
1. D-Glucitol:NAD+ 2-oxidoreductase (rxn00634_c0), EC 1.1.1.124, 1.1.1.138, 1.1.1.14
   NAD + Sorbitol ⇌ NADH + H+ + D-Fructose  (cytosol_0)
   Genes: Limosilactobacillus_vaginalis_MAG_02__testmultiplegenomes.RAST.CDS.741
2. D-Mannose 6-phosphate 1,6-phosphomutase (rxn01329_c0), EC 5.4.2.8
   D-mannose-6-phosphate ⇌ D-Mannose1-phosphate  (cytosol_0)
   Genes: Limosilactobacillus_vaginalis_MAG_02__testmultiplegenomes.RAST.CDS.792 or Limosilactobacillus_vaginalis_MAG_02__testmultiplegenomes.RAST.CDS.59

Tyrosine metabolism
1. rxn02883 (rxn02883_c0), EC 4.2.1.-
   2,4-Dihydroxyhept-2-enedioate → H2O + 2-Oxohept-3-enedioate  (cytosol_0)
   Genes: Limosilactobacillus_vaginalis_MAG_02__testmultiplegenomes.RAST.CDS.1082

Valine, leucine and isoleucine biosynthesis
1. 2-Oxo-4-methyl-3-carboxypentanoate decarboxylation (rxn01208_c0)
   H+ + 2-isopropyl-3-oxosuccinate → CO2 + 4MOP  (cytosol_0)
   Genes: unknown gene
2. pyruvate 2 oxobutanoate acetaldehydetransferase decarboxylating (rxn08043_c0), EC 2.2.1.6
   Pyruvate + H+ + 2-Oxobutyrate → CO2 + 2-Aceto-2-hydroxybutanoate  (cytosol_0)
   Genes: Limosilactobacillus_vaginalis_MAG_02__testmultiplegenomes.RAST.CDS.386

Tryptophan metabolism
1. rxn02989 (rxn02989_c0)
   2-Amino-3-carboxymuconate semialdehyde → H2O + Quinolinate  (cytosol_0)
   Genes: unknown gene

Methane metabolism
1. S-(hydroxymethyl)glutathione synthase (rxn04791_c0), EC 4.4.1.22
   GSH + Formaldehyde ⇌ S-(Hydroxymethyl)glutathione  (cytosol_0)
   Genes: unknown gene

superpathway of chorismate metabolism
1. 1,4-dihydroxy-2-naphthoate octaprenyltransferase (rxn08333_c0), EC 2.5.1.74
   1-4-Dihydroxy-2-naphthoate + Farnesylfarnesylgeraniol → PPi + 2-Demethylmenaquinol 8 + CO2  (cytosol_0)
   Genes: unknown gene
2. S-adenosylmethione:2-demthylmenaquinole methyltransferase (menaquinone 8) (rxn08130_c0), EC 2.1.1.163
   S-Adenosyl-L-methionine + 2-Demethylmenaquinol 8 ⇌ S-Adenosyl-homocysteine + H+ + Menaquinol 8  (cytosol_0)
   Genes: Limosilactobacillus_vaginalis_MAG_02__testmultiplegenomes.RAST.CDS.183

muropeptide degradation
1. L-alanyl-gamma-glutamate epimerase (rxn08100_c0), EC 5.1.1.-, 5.1.1.20
   L-alanine-D-glutamate ⇌ L-alanine-L-glutamate  (cytosol_0)
   Genes: Limosilactobacillus_vaginalis_MAG_02__testmultiplegenomes.RAST.CDS.762

thiamine diphosphate biosynthesis I (E. coli)
1. thiamin phosphate synthase (rxn23043_c0), EC 2.5.1.3
   2 H+ + 4-Amino-2-methyl-5-diphosphomethylpyrimidine + (2R,5Z)-4-methyl-5-[2-(phosphonatooxy)ethylidene]-2,5-dihydro-1,3-thiazole-2-carboxylate → CO2 + PPi + Thiamine phosphate  (cytosol_0)
   Genes: Limosilactobacillus_vaginalis_MAG_02__testmultiplegenomes.RAST.CDS.1125

L-lysine degradation VII
1. RXN-8243 (rxn24718_c0)
   H2O2 + 2-Oxo-6-aminocaproate → H2O + CO2 + 5-Aminopentanoate  (cytosol_0)
   Genes: unknown gene

iron reduction and absorption
1. Fe2 plus NAD plus oxidoreductase (rxn00068_c0), EC 1.16.1.7
   H+ + 2 Fe2+ + NAD ⇌ NADH + 2 fe3  (cytosol_0)
   Genes: unknown gene

glycine betaine biosynthesis IV (from glycine)
1. S-adenosyl-L-methionine:sarcosine N-methyltransferase (rxn05010_c0), EC 2.1.1.-, 2.1.1.156, 2.1.1.157
   Dimethylglycine + H+ + S-Adenosyl-homocysteine → S-Adenosyl-L-methionine + Sarcosine  (cytosol_0)
   Genes: unknown gene

Riboflavin metabolism
1. ATP:riboflavin 5'-phosphotransferase (rxn00392_c0), EC 2.7.1.26
   Riboflavin + ATP → ADP + H+ + FMN  (cytosol_0)
   Genes: unknown gene
2. FAD nucleotidohydrolase (rxn00121_c0), EC 3.6.1.18, 3.6.1.9
   FMN + AMP + 2 H+ → H2O + FAD  (cytosol_0)
   Genes: unknown gene

Vitamin B6 metabolism
1. ATP:pyridoxal 5'-phosphotransferase (rxn00124_c0), EC 2.7.1.35
   ATP + Pyridoxal → Pyridoxal phosphate + ADP + H+  (cytosol_0)
   Genes: unknown gene

Carbon fixation in photosynthetic organisms
1. D Fructose 6 phosphate D glyceraldehyde 3 phosphate glycolaldehyde transferase (rxn00785_c0), EC 2.2.1.1
   Glyceraldehyde3-phosphate + D-fructose-6-phosphate → D-Xylulose5-phosphate + D-Erythrose4-phosphate  (cytosol_0)
   Genes: unknown gene

Lipid A-core biosynthesis (E. coli K-12)
1. heptosyltransferase I (LPS core synthesis) (rxn08710_c0), EC 2.4.-.-
   3 H+ + kdo2-lipid a + ADP-L-glycero-D-manno-heptose → ADP + heptosyl-kdo2-lipidA  (cytosol_0)
   Genes: unknown gene
2. heptosyltransferase II (LPS core synthesis) (rxn08711_c0), EC 2.-.-.-
   heptosyl-kdo2-lipidA + ADP-L-glycero-D-manno-heptose → heptosyl-heptosyl-kdo2-lipidA + ADP  (cytosol_0)
   Genes: unknown gene